One subsystem of AGORA 1.03 Bifidobacterium bifidum S17, a genome-scale metabolic model of Bifidobacterium bifidum S17: 7 reactions and 6 genes.

1. acyl-carrier protein synthase, EC 2.7.8.7
   apoprotein + CoA -> acyl carrier protein + H+ + adenosine 3,5-bismonophosphate(4-)  (cytosol)
   Genes: 883062.8.peg.1654

2. 2 dehydropantoate 2 reductase
   2-Dehydropantoate + H+ + NADPH <-> NADP+ + (R)-Pantoate  (cytosol)
   Genes: 883062.8.peg.193 or 883062.8.peg.195

3. Pantothenate Kinase, EC 2.7.1.33
   ATP + (R)-Pantothenate -> D-4-Phosphopantothenate + ADP + H+  (cytosol)
   Genes: 883062.8.peg.1376

4. Phosphopantothenate-Cysteine Ligase, EC 6.3.2, 6.3.2.5
   D-4-Phosphopantothenate + ATP + L-cysteine -> N-((R)-4-Phosphopantothenoyl)-L-cysteine + AMP + H+ + Diphosphate  (cytosol)

5. Phosphopantothenoylcysteine Decarboxylase, EC 4.1.1.36
   N-((R)-4-Phosphopantothenoyl)-L-cysteine + H+ -> CO2 + Pantetheine 4-phosphate  (cytosol)

6. Phosphopantetheine Adenylyltransferase (Ec 2.7.7.3)
   ATP + H+ + Pantetheine 4-phosphate -> Dephospho-CoA + Diphosphate  (cytosol)
   Genes: 883062.8.peg.364

7. Dephospho Coenzyme A Kinase, EC 2.7.1.24
   ATP + Dephospho-CoA -> ADP + CoA + H+  (cytosol)
   Genes: 883062.8.peg.813

Genes: 883062.8.peg.1654, 883062.8.peg.813, 883062.8.peg.193, 883062.8.peg.195, 883062.8.peg.1376, 883062.8.peg.364

Subsystem: CoA synthesis